One subsystem of Lactobacillus sp. UMNPBX2 (Tjmoutinho/Lactobacillus), a genome-scale metabolic model of Lactobacillus sp. UMNPBX2: 3 reactions and 2 genes.
The model file names no subsystems; reactions are grouped by the subsystem or pathway that their identifiers have in BiGG, VMH, KEGG or MetaCyc, so a group may be only a fragment of its pathway.

1. rxn03366, EC 1.2.1.-
   H2O + NADP + 5-(2'-Formylethyl)-4,6-dihydroxypicolinate <=> NADPH + 2 H+ + 5-(2'-Carboxyethyl)-4,6-dihydroxypicolinate  (cytosol)
   Genes: 2042045_._3_._peg_._1318

2. rxn03365, EC 1.2.1.-
   H2O + NAD + 5-(2'-Formylethyl)-4,6-dihydroxypicolinate <=> NADH + 2 H+ + 5-(2'-Carboxyethyl)-4,6-dihydroxypicolinate  (cytosol)
   Genes: 2042045_._3_._peg_._1318

3. Indole-3-acetamide amidohydrolase, EC 3.5.1.4
   H2O + Indole-3-acetamide => NH3 + Indoleacetate  (cytosol)
   Genes: 2042045_._3_._peg_._1476

Subsystem: Tryptophan metabolism